One subsystem of B_longum_NCC2705 (cumbof/muODE), a genome-scale metabolic model of an organism or community that the file does not name: 9 reactions and 5 genes.

1. L-serine ammonia-lyase, EC 4.3.1.19
   L-Serine -> Pyruvate + NH3  (cytosol)
   Genes: NC_004307_2_1405
   KEGG R00220, R00223; MetaNetX MNXR104339

2. ATP:acetate phosphotransferase, EC 2.7.2.1
   ATP + Acetate <-> ADP + Acetylphosphate  (cytosol)
   Genes: NC_004307_2_662 or NC_004307_2_801
   KEGG R00315; MetaNetX MNXR95269

3. L-threonine ammonia-lyase (2-oxobutanoate-forming), EC 4.3.1.19
   L-Threonine -> NH3 + 2-Oxobutyrate  (cytosol)
   Genes: NC_004307_2_1405
   KEGG R00996; MetaNetX MNXR104714

4. propanoyl-CoA:formate C-propanoyltransferase, EC 2.3.1.54
   CoA + 2-Oxobutyrate -> Formate + Propionyl-CoA  (cytosol)
   Genes: NC_004307_2_644
   KEGG R06987; MetaNetX MNXR102135

5. propanoyl-CoA:phosphate propanoyltransferase, EC 2.3.1.222
   Phosphate + Propionyl-CoA <-> CoA + Propionyl phosphate  (cytosol)
   Genes: NC_004307_2_661
   KEGG R00921; MetaNetX MNXR102416

6. ATP:propanoate phosphotransferase, EC 2.7.2.15, 2.7.2.1
   ATP + Propionate <-> ADP + Propionyl phosphate  (cytosol)
   Genes: NC_004307_2_662 or NC_004307_2_801
   KEGG R01353; MetaNetX MNXR106946

7. ATP:butanoate 1-phosphotransferase, EC 2.7.2.7, 2.7.2.1, 2.7.2.15, 2.7.2.14
   ATP + Butyrate <-> ADP + Butanoylphosphate  (cytosol)
   KEGG R01688; MetaNetX MNXR107122

8. ATP:branched-chain-fatty-acid 1-phosphotransferase, EC 2.7.2.7, 2.7.2.1, 2.7.2.15, 2.7.2.14
   H+ + ATP + Isobutyrate <-> ADP + 2-Methylpropionyl phosphate  (cytosol)
   KEGG R04002; MetaNetX MNXR108581

9. 2-iminopropanoate deaminase, EC 3.5.99.10
   H2O + 2-iminiopropanoate -> Pyruvate + NH3  (cytosol)

Genes: NC_004307_2_1405, NC_004307_2_662, NC_004307_2_801, NC_004307_2_661, NC_004307_2_644

Subsystem: L-threonine degradation I